AGORA2 Escherichia coli 2866450, a genome-scale metabolic model of Escherichia coli 2866450: subsystems with one or two reactions

Zeatin biosynthesis
- ATP + Dimethylallyl diphosphate + proton <-> Isopentenyladenosine-5-triphosphate + Diphosphate in the cytosol. 2-Isopentenyl-diphosphate:ATP delta2-isopentenyltransferase, encoded by EC2866450_RS19290 or WP_000764731.1.
- ADP + Dimethylallyl diphosphate + proton <-> Isopnetenyladenosine-5-diphosphate + Diphosphate in the cytosol. 2-Isopentenyl-diphosphate:ADP delta2-isopentenyltransferase, encoded by EC2866450_RS19290 or WP_000764731.1.

Toluene degradation
- (Hydroxymethylphenyl)succinyl-CoA + Nicotinamide adenine dinucleotide <-> Benzoylsuccinyl-CoA + proton + Nicotinamide adenine dinucleotide - reduced in the cytosol. (3S)-3-Hydroxyacyl-CoA:NAD+ oxidoreductase, encoded by EC2866450_RS22775 or EC2866450_RS13825.
- 4-Methylmuconolactone <-> 3-Methylmuconolactone in the cytosol. 4-Carboxymethyl-4-methylbut-2-en-1,4-olide methylmutase, encoded by WP_001295318.1.

Carbon fixation pathways in prokaryotes
- 3-hydroxypropanoyl-CoA(4-) <-> Water + acryloyl-CoA(4-) in the cytosol. 3-Hydroxypropionyl-CoA hydro-lyase, encoded by (EC2866450_RS22775 or EC2866450_RS13825) or (EC2866450_RS11140 or WP_003965929.1).

Glycine, serine and threonine metabolism
- 2-Aminobut-2-enoate + Water <-> 2-Oxobutanoate + Ammonium in the cytosol. 2-Aminobut-2-enoate aminohydrolase (spontaneous), encoded by EC2866450_RS11695.

Atrazine degradation
- Biuret + Water <-> Allophanate + Ammonium in the cytosol. biuret amidohydrolase, encoded by WP_001414076.1 or EC2866450_RS19785 or EC2866450_RS19840 or WP_001440108.1.
- Biuret + Water + proton <-> Carbon dioxide + Ammonium + Urea in the cytosol. Biuret amidohydrolase, encoded by WP_001440108.1 or EC2866450_RS19785 or WP_001414076.1 or EC2866450_RS19840.

Transport, extracellular
- Benzamide [extracellular space] <-> Benzamide [periplasm]. Benzamide diffusion extracellular to periplasm, no gene assigned.

C5-branched dibasic acid metabolism
- (3S)-Citryl-CoA <-> Acetyl-CoA + proton + Oxaloacetate in the cytosol. (3S)-citryl-CoA oxaloacetate-lyase (acetyl-CoA-forming), encoded by WP_000478706.1 or EC2866450_RS06940.

Oxidative phosphorylation
- 2 Ferrocytochrome C + Hydrogen peroxide + 2 proton -> 2 Ferricytochrome c + 2 Water in the cytosol. Cytochrome c peroxidase (EC 1.11.1.5), encoded by WP_000784821.1.
- Water + Diphosphate -> proton + 2 hydrogenphosphate in the cytosol. Inorganic Diphosphatase (EC 3.6.1.1), encoded by EC2866450_RS24940 or WP_000055075.1.

Steroid metabolism
- 25(S)-trihydroxycoprostanoyl-CoA + Nicotinamide adenine dinucleotide <-> 3a,7a-Dihydroxy-5b-24-oxocholestanoyl-CoA + proton + Nicotinamide adenine dinucleotide - reduced in the cytosol. 3alpha,7alpha,24-trihydroxy-5beta-cholestanoyl-CoA oxidoreductase (NAD), encoded by EC2866450_RS13825 or EC2866450_RS22775.
- 11-deoxycorticosterone <-> 20-Hydroxy-3-oxopregn-4-en-21-al in the cytosol. 11-Deoxycorticosterone ketol-isomerase, encoded by WP_000724150.1 or EC2866450_RS16420.

Biosynthesis of siderophore group nonribosomal peptides
- Water + Isochorismate -> 2,3-Dihydro-2,3-dihydroxybenzoate + Pyruvate in the cytosol. isochorismatase (EC 3.3.2.1), encoded by EC2866450_RS03985.
- 2,3-Dihydro-2,3-dihydroxybenzoate + Nicotinamide adenine dinucleotide <-> 2,3-Dihydroxybenzoate + proton + Nicotinamide adenine dinucleotide - reduced in the cytosol. 2,3-dihydro-2,3-dihydroxybenzoate dehydrogenase (EC 1.3.1.28), encoded by EC2866450_RS03990.

Nicotine degradation
- 2,3-Dimethylmalate <-> Propionate + Pyruvate in the cytosol. 2,3-Dimethylmalate pyruvate-lyase, encoded by WP_000639996.1.

Primary amine metabolism
- Flavin adenine dinucleotide oxidized + Water + trimethylamine -> Flavin adenine dinucleotide reduced + proton + Trimethylamine N-oxide in the cytosol. NADH:trimethylamine-N-oxide oxidoreductase, irreversible, encoded by EC2866450_RS11260 or EC2866450_RS06465.
- 2 proton + Nicotinamide adenine dinucleotide - reduced + Trimethylamine N-oxide -> Water + Nicotinamide adenine dinucleotide + trimethylamine in the cytosol. NADH:trimethylamine-N-oxide oxidorductase, irreversible, encoded by EC2866450_RS06465 or EC2866450_RS11260.

Diterpenoid biosynthesis
- 2-Oxoglutarate + Gibberellin A9 + O2 <-> Carbon dioxide + Gibberellin A4 + Succinate in the cytosol. (Gibberellin-9),2-oxoglutarate:oxygen oxidoreductase (3beta-hydroxylating), encoded by WP_000004049.1.
- 2-Oxoglutarate + Gibberellin 20 + O2 -> Carbon dioxide + Gibberellin 1 + Succinate in the cytosol. (Gibberellin-20),2-oxoglutarate:oxygen oxidoreductase (3beta-hydroxylating), encoded by WP_000004049.1.

Heparan sulfate degradation
- Water + Lactulose -> D-Fructose + D-Galactose in the cytosol. B-galactosidase (Lactulose), encoded by 1116028.3.3658_12.peg or 1116028.3.499_12.peg.

tRNA Charging
- L-Glutamyl-tRNA(Glu) + proton + Nicotinamide adenine dinucleotide phosphate - reduced -> L-Glutamate 1-semialdehyde + Nicotinamide adenine dinucleotide phosphate + tRNA (Glu) in the cytosol. glutamyl-tRNA reductase (EC 1.2.1.70), encoded by WP_000173200.1 or EC2866450_RS07655.
- ATP + L-glutamate + tRNA (Glu) -> AMP + L-Glutamyl-tRNA(Glu) + Diphosphate in the cytosol. Glutamyl-tRNA synthetase (EC 6.1.1.17), encoded by EC2866450_RS14380.

Glycosphingolipid metabolism
- gibberellin A1(1-) + Water -> GA2 + D-Galactose in the cytosol. Beta-Galactosidase (EC 3.2.1.23), encoded by EC2866450_RS02625.

Arachidonic acid metabolism
- 5(S)-HPETE(1-) + 2 Reduced glutathione -> 5(S)-HETE + Oxidized glutathione + Water in the cytosol. Glutathione Peroxidase (EC 1.11.1.9), encoded by WP_001154187.1 or EC2866450_RS10380.

Bile acid synthesis
- 3a,7a-Dihydroxy-5b-24-oxocholestanoyl-CoA + Coenzyme A -> chenodeoxycholoyl coenzyme a + Propanoyl-CoA in the cytosol. Propanoyl Coenzyme A C-Acyltransferase cytosolic, encoded by EC2866450_RS02615 or WP_001361018.1.
- Nicotinamide adenine dinucleotide + 5beta-cholestane-3alpha,7alpha,26-triol <-> proton + Nicotinamide adenine dinucleotide - reduced + 3alpha,7alpha-dihydroxy-5beta-cholestan-26-al in the cytosol. Alcohol Dehydrogenase Bile Acid Biosynthesis, encoded by WP_001349988.1 or EC2866450_RS25130 or EC2866450_RS09225 or EC2866450_RS07815 or WP_000737340.1 or EC2866450_RS02535 or EC2866450_RS21435.

Histone phosphorylation
- Protein serine <-> [Protein]-D-serine in the cytosol. [Protein]-L-serine epimerase, encoded by EC2866450_RS23455 or WP_071595711.1.
- ATP + Protein histidine -> ADP + proton + Protein N-pros-phosphohistidine in the cytosol. ATP:protein-L-histidine N(pi)-phosphotransferase, encoded by EC2866450_RS13595 or EC2866450_RS18975 or WP_000095707.1.

Limonene and pinene degradation
- cis-2-Methyl-5-isopropylhexa-2,5-dienal + Water + Nicotinamide adenine dinucleotide <-> cis-2-Methyl-5-isopropylhexa-2,5-dienoic acid + 2 proton + Nicotinamide adenine dinucleotide - reduced in the cytosol. cis-2-Methyl-5-isopropylhexa-2,5-dienal dehydrogenase, encoded by WP_000799956.1 or WP_001289162.1 or EC2866450_RS20540.
- Water + Nicotinamide adenine dinucleotide + trans-2-Methyl-5-isopropylhexa-2,5-dienal <-> 2 proton + Nicotinamide adenine dinucleotide - reduced + trans-2-Methyl-5-isopropylhexa-2,5-dienoic acid in the cytosol. trans-2-Methyl-5-isopropylhexa-2,5-dienal dehydrogenase, encoded by WP_001289162.1 or WP_000799956.1 or EC2866450_RS20540.

Naphthalene degradation
- 2-Methylnaphthalene + Fumarate -> Naphthyl-2-methyl-succinic acid in the cytosol. Spore photoproduct lyase (EC 4.1.99.-), encoded by WP_001076997.1.
- Naphthyl-2-methyl-succinic acid + Succinyl-CoA <-> Naphthyl-2-methyl-succinyl-CoA + Succinate in the cytosol. Acetyl-CoA:acetoacetyl-CoA transferase, alpha subunit (EC 2.8.3.8) (EC 2.8.3.-), encoded by EC2866450_RS10290 and EC2866450_RS10290.

D-Arginine and D-ornithine metabolism
- Ornithine <-> D-ornithinium(1+) in the cytosol. Ornithine racemase, encoded by EC2866450_RS13825 or EC2866450_RS22775.

Cyanoamino acid metabolism
- (Z)-Phenylacetaldehyde oxime <-> Benzyl cyanide + Water in the cytosol. (Z)-phenylacetaldehyde-oxime hydro-lyase, encoded by WP_001471464.1 or EC2866450_RS23905 or EC2866450_RS07550.

CoA catabolism
- Water + pantetheine -> cysteaminium + (R)-Pantothenate in the cytosol. (R)-Pantetheine Amidohydrolase (EC 3.5.1.92), encoded by EC2866450_RS10555 or WP_003965753.1.
- N-[(R)-pantothenoyl]-L-cysteinate + ATP <-> N-((R)-4-Phosphopantothenoyl)-L-cysteine + ADP + proton in the cytosol. ATP:Pantothenate 4-Phosphotransferase (EC 2.7.1.33), encoded by EC2866450_RS23485.

Lipoate metabolism
- ATP + Lipoate <-> lipoyl-AMP(1-) + Diphosphate in the cytosol. RE1944 (EC 2.3.1.65), encoded by EC2866450_RS25955 or EC2866450_RS25960.

Carbon fixation in photosynthetic organisms
- Water + Sedoheptulose 1,7-bisphosphate -> hydrogenphosphate + Sedoheptulose 7-phosphate in the cytosol. Sedoheptulose 1,7-bisphosphate 1-phosphohydrolase, encoded by EC2866450_RS12140.

Isoquinoline alkaloid biosynthesis
- S-Adenosyl-L-methionine + Phospholipid olefinic fatty acid <-> S-Adenosyl-L-homocysteine + proton + Phospholipid methylene fatty acid in the cytosol. S-Adenosyl-L-methionine:unsaturated-phospholipid methyltransferase, encoded by EC2866450_RS22720.

Selenoamino acid metabolism
- ATP + Water + Selenide -> AMP + hydrogenphosphate + Selenophosphate in the cytosol. Selenophosphate Synthase (EC 2.7.9.3), encoded by EC2866450_RS10655 or (WP_001356079.1 or WP_000371934.1).